Glycerophospholipid metabolism in Faecalibacterium prausnitzii L2-6
Subsystem of Path2Models BMID000000142573, a genome-scale metabolic model of Faecalibacterium prausnitzii L2-6. It holds 8 reactions and 7 genes.
The model assigns no subsystems; reactions are grouped by the KEGG pathway of their KEGG reaction, so a group may be only a fragment of its pathway. Arrows are two-way because the pipeline did not curate directions.

reaction | equation | compartment | EC | gene rule | PMID
sn-Glycerol-3-phosphate:NAD+ 2-oxidoreductase | H(+) + NADH(2-) + glycerone phosphate <-> sn-glycerol 3-phosphate(2-) + NAD(+) | intracellular | 1.1.1.261, 1.1.1.8, 1.1.1.94 | FP2_29130 | -
acyl-CoA:sn-glycerol-3-phosphate 1-O-acyltransferase | CoA + 1-acyl-sn-glycerol 3-phosphate <-> acyl-CoA + sn-glycerol 3-phosphate(2-) | intracellular | 2.3.1.15 | FP2_02680 | -
acyl-CoA:1-acyl-sn-glycerol-3-phosphate 2-O-acyltransferase | a 1,2-diacylglycerol-3-phosphate + CoA <-> 1-acyl-sn-glycerol 3-phosphate + acyl-CoA | intracellular | 2.3.1.51 | FP2_30580 | -
sn-Glycerol-3-phosphate:NADP+ 2-oxidoreductase | H(+) + NADPH + glycerone phosphate <-> NADP(+) + sn-glycerol 3-phosphate(2-) | intracellular | 1.1.1.261, 1.1.1.94 | FP2_29130 | -
CDP-diacylglycerol:sn-glycerol-3-phosphate 3-phosphatidyltransferase | H(+) + CMP + 3-(3-sn-phosphatidyl)-sn-glycerol 1-phosphate <-> a CDP-diacylglycerol + sn-glycerol 3-phosphate(2-) | intracellular | 2.7.8.5 | FP2_15090 | -
CTP:phosphatidate cytidyltransferase | H(+) + diphosphate(3-) + a CDP-diacylglycerol <-> H(+) + a 1,2-diacylglycerol-3-phosphate + CTP(3-) | intracellular | 2.7.7.41 | FP2_05530 | -
CDP-diacylglycerol:phosphatidylglycerol 3-phosphatidyltransferase | H(+) + CMP + a cardiolipin <-> a CDP-diacylglycerol + sn-glycerol 3-phosphate(2-) | intracellular | 2.7.8.-, 2.7.8.5 | FP2_05150 or FP2_14560 | -
R07390 | alditol + a cardiolipin <-> 2 sn-glycerol 3-phosphate(2-) | intracellular | 2.7.8.- | FP2_05150 or FP2_14560 | -